One subsystem of Nostoc-punctiforme (paromita98/RECONSTRUCTION-OF-GENOME-SCALE-METABOLIC-MODEL), a genome-scale metabolic model of Nostoc punctiforme: 7 reactions and 3 genes.

- 2-Oxoglutarate + L-Aspartate <=> L-Glutamate + Oxaloacetate in the cytosol. L-Aspartate:2-oxoglutarate aminotransferase (EC 2.6.1.1), encoded by NC_010628_1_241149_239992.
- 2-Oxoglutarate + L-Phenylalanine <=> L-Glutamate + Phenylpyruvate in the cytosol. L-Phenylalanine:2-oxoglutarate aminotransferase (EC 2.6.1.1, 2.6.1.57, 2.6.1.27), encoded by NC_010628_1_241149_239992 or NC_010628_1_4978524_4977415.
- 2-Oxoglutarate + L-Tyrosine <=> L-Glutamate + p-hydroxyphenylpyruvate in the cytosol. L-Tyrosine:2-oxoglutarate aminotransferase (EC 2.6.1.1), encoded by NC_010628_1_241149_239992 or NC_010628_1_4978524_4977415.
- 2-Oxoglutarate + L-Cysteine <=> L-Glutamate + Mercaptopyruvate in the cytosol. L-Cysteine:2-oxoglutarate aminotransferase (EC 2.6.1.1), encoded by NC_010628_1_241149_239992 or NC_010628_1_5222680_5223762.
- 2-Oxoglutarate + L-Cysteate <=> L-Glutamate + 3-Sulfopyruvate in the cytosol. L-Cysteate:2-oxoglutarate aminotransferase (EC 2.6.1.1), encoded by NC_010628_1_241149_239992.
- 2-Oxoglutarate + 3-Sulfinoalanine <=> L-Glutamate + 3-Sulfinopyruvate in the cytosol. 3-Sulfino-L-alanine:2-oxoglutarate aminotransferase (EC 2.6.1.1), encoded by NC_010628_1_241149_239992.
- 2-Oxoglutarate + (2S,4R)-2-amino-4-hydroxypentanedioate <=> L-Glutamate + (2R)-2-hydroxy-4-oxopentanedioate in the cytosol. L-erythro-4-Hydroxyglutamate:2-oxoglutarate aminotransferase (EC 2.6.1.1), encoded by NC_010628_1_241149_239992.

Subsystem: L-aspartate biosynthesis